One subsystem of Path2Models BMID000000140222, a genome-scale metabolic model of Escherichia coli str. K-12 substr. MG1655: 7 reactions and 8 genes.
The model assigns no subsystems; reactions are grouped by the KEGG pathway of their KEGG reaction, so a group may be only a fragment of its pathway. Arrows are two-way because the pipeline did not curate directions.

1. R02601, EC 4.2.1.-, 4.2.1.80
   H2O + 2-Hydroxy-2,4-pentadienoate <=> 4-hydroxy-2-oxopentanoate  (intracellular)
   Genes: mhpD

2. 4-hydroxy-2-oxopentanoate pyruvate-lyase (acetaldehyde-forming), EC 4.1.3.39
   pyruvate + acetaldehyde <=> 4-hydroxy-2-oxopentanoate  (intracellular)
   Genes: mhpE

3. acetaldehyde:NAD+ oxidoreductase (CoA-acetylating), EC 1.2.1.10
   H(+) + NADH(2-) + acetyl-CoA(4-) <=> CoA + acetaldehyde + NAD(+)  (intracellular)
   Genes: mhpF or adhE or eutE

4. R05247, EC 1.13.11.-, 1.14.12.-
   H(+) + NADH(2-) + dioxygen + p-cumate <=> cis-5,6-dihydroxy-4-isopropylcyclohexa-1,3-dienecarboxylate + NAD(+)  (intracellular)
   Genes: hcaC or hcaD

5. R05297, EC 4.2.1.132, 4.2.1.80
   2-Hydroxy-cis-hex-2,4-dienoate + H2O <=> 4-hydroxy-2-oxohexanoate  (intracellular)
   Genes: mhpD

6. R05298, EC 4.1.3.-, 4.1.3.39
   pyruvate + propanal <=> 4-hydroxy-2-oxohexanoate  (intracellular)
   Genes: mhpE

7. 2-Hydroxy-5-methyl-cis,cis-muconate 2-Oxo-5-methyl-cis-muconate isomerase, EC 5.3.2.-
   2-Hydroxy-5-methyl-cis,cis-muconate <=> 5-methyl-2-oxo-3-hexene-1,6-dioate  (intracellular)
   Genes: pptA

Genes: mhpE, mhpD, mhpF, adhE, eutE, hcaC, hcaD, pptA

Subsystem: Xylene degradation